iHQW-TK_v2 (1) (AlCenme1/SM-GSMM-H.walsbyi): 4 hydroxyphenylacetate catabolism
Organism: an organism or community that the file does not name
7 reactions and 1 gene.
The model file names no subsystems; reactions are grouped by the subsystem or pathway that their identifiers have in BiGG, VMH, KEGG or MetaCyc, so a group may be only a fragment of its pathway.

reaction | equation | compartment | EC | gene rule | PMID
4HOXPACMOF_1: 4 hydroxyphenylacetate 3 monooxygenase FADH2 | 4 Hydroxyphenylacetic acid C8H8O3 + Flavin adenine dinucleotide reduced + O2 -> 3-4-Dihydroxyphenylacetate + Flavin adenine dinucleotide oxidized + H2O | cytosol | 1.14.14.9 | - | -
34DHPACDO: 3 4 dihydroxyphenylacetate 2 3 dioxygenase | 3-4-Dihydroxyphenylacetate + O2 -> 2-Hydroxy-5-carboxymethylmuconate-Semialdehyde + H+ | cytosol | 1.13.11.15 | - | -
CMCMSAD: 4 carboxy 2 hydroxymuconate 6 semialdehyde dehydrogenase | 2-Hydroxy-5-carboxymethylmuconate-Semialdehyde + H2O + Nicotinamide adenine dinucleotide -> 5-Carboxymethyl-2-hydroxymuconate + 2 H+ + Nicotinamide adenine dinucleotide - reduced | cytosol | 1.1.1.312, 1.1.1.1 | - | -
CMHMI: 5 carboxymethyl 2 hydroxymuconate delta isomerase | 5-Carboxymethyl-2-hydroxymuconate -> 5-Carboxy-2-oxohept-3-enedioate | cytosol | 5.3.3.10, 5.3.1.1 | - | -
OPTCCL: 5 carboxy 2 oxohept 3 enedioate decarboxylation | 5-Carboxy-2-oxohept-3-enedioate + H+ -> 2-Hydroxyhepta-2-4-dienedioate + CO2 | cytosol | - | hpcE1 | -
2HH24DDH: 2hh24dd hydratase | 2-Hydroxyhepta-2-4-dienedioate + H2O -> 4-Hydroxy-2-ketopimelate | cytosol | - | - | -
4H2KPILY: 4h2kpi Lyase | 4-Hydroxy-2-ketopimelate -> Pyruvate + Succinic semialdehyde | cytosol | 4.1.2.52 | - | -